Organism: Rattus norvegicus
Category: Metabolite Pathway / Metabolic

Reactions and transport
1. NADH + Dihydroxyacetone phosphate + Hydrogen Ion => NAD + Glycerol 3-phosphate; catalysed by Glycerol-3-phosphate dehydrogenase [NAD(+)], cytoplasmic (Gpd1l)
2. Tetradecanoyl-CoA + Glycerol 3-phosphate => Coenzyme A + LPA(14:0/0:0); catalysed by Glycerol-3-phosphate acyltransferase 2, mitochondrial (Gpat2)
3. Transport: LPA(14:0/0:0) [Mitochondrial Outer Membrane] => LPA(14:0/0:0) [Endoplasmic Reticulum Membrane]
4. LPA(14:0/0:0) + cis-Vaccenoyl-CoA => Coenzyme A + PA(14:0/18:1(11Z)); catalysed by 1-acylglycerol-3-phosphate O-acyltransferase 1
5. Water + PA(14:0/18:1(11Z)) => DG(14:0/18:1(11Z)/0:0) + Phosphate; catalysed by Lipin 2
6. DG(14:0/18:1(11Z)/0:0) + Dihomo-gamma-Linolenoyl-CoA => Coenzyme A + TG(14:0/18:1(11Z)/20:3(8Z,11Z,14Z)); catalysed by Diacylglycerol O-acyltransferase (Dgat1)

Linked pathways
Glycolysis via Dihydroxyacetone phosphate

Proteins
Glycerol-3-phosphate dehydrogenase [NAD(+)] (Gpd1l, D3ZAP9); Glycerol-3-phosphate acyltransferase 2, mitochondrial (Gpat2, D3ZI76); 1-acylglycerol-3-phosphate O-acyltransferase 1; Lipin 2; Diacylglycerol O-acyltransferase 1 (Dgat1, Q9ERM3)

Metabolites
Coenzyme A; DG(14:0/18:1(11Z)/0:0); Dihomo-gamma-Linolenoyl-CoA; Dihydroxyacetone phosphate; Glycerol 3-phosphate; Hydrogen Ion; LPA(14:0/0:0); NAD; NADH; PA(14:0/18:1(11Z)); Phosphate; TG(14:0/18:1(11Z)/20:3(8Z,11Z,14Z)); Tetradecanoyl-CoA; Water; cis-Vaccenoyl-CoA

Summary
A triglyceride (TG, triacylglycerol, TAG, or triacylglyceride) is an ester derived from glycerol and three fatty acids. Triglycerides are the main constituents of body fat in humans and other animals, as well as vegetable fat. They are also present in the blood to enable the bidirectional transference of adipose fat and blood glucose from the liver, and are a major component of human skin oils (Wikipedia). De novo biosynthesis of triglycerides is also known as the phosphatidic acid pathway, and it is mainly associated with the liver and adipose tissue. All membrane-localized enzymes are coloured dark green in the image. First, dihydroxyacetone phosphate (or glycerone phosphate) from glycolysis is used by the cytosolic enzyme glycerol-3-phosphate dehydrogenase [NAD(+)] to synthesize sn-glycerol 3-phosphate. Second, the mitochondrial outer membrane enzyme glycerol-3-phosphate acyltransferase esterifies an acyl-group to the sn-1 position of sn-glycerol 3-phosphate to form 1-acyl-sn-glycerol 3-phosphate (lysophosphatidic acid or LPA). The next three steps are localized to the endoplasmic reticulum membrane. The enzyme 1-acyl-sn-glycerol-3-phosphate acyltransferase converts LPA into phosphatidic acid (1,2-diacyl-sn-glycerol 3-phosphate) by esterifying an acyl-group to the sn-2 position of the glycerol backbone. Next, magnesium-dependent phosphatidate phosphatase catalyzes the conversion of phosphatidic acid into diacylglycerol. Last, the enzyme diacylglycerol O-acyltransferase synthesizes triacylglycerol from diacylglycerol and a fatty acyl-CoA.

References
PMID 15057822, PMID 22673903

Pathway: De Novo Triacylglycerol Biosynthesis TG(14:0/18:1(11Z)/20:3(8Z,11Z,14Z)) (SMP0088084, PW089103)